One subsystem of Path2Models BMID000000140215, a genome-scale metabolic model of Streptococcus equi subsp. equi (strain 4047): 3 reactions and 4 genes.
The model assigns no subsystems; reactions are grouped by the KEGG pathway of their KEGG reaction, so a group may be only a fragment of its pathway. Arrows are two-way because the pipeline did not curate directions.

1. acetyl-CoA:acetoacetyl-CoA C-acetyltransferase (thioester-hydrolysing, carboxymethyl-forming), EC 2.3.3.10, 4.1.3.5
   H(+) + CoA + (3S)-3-hydroxy-3-methylglutaryl-CoA(5-) <=> acetoacetyl-CoA(4-) + H2O + acetyl-CoA(4-)  (intracellular)
   Genes: SEQ_1109
   KEGG R01978

2. Acetyl-CoA:acetyl-CoA C-acetyltransferase, EC 2.3.1.16, 2.3.1.9
   CoA + acetoacetyl-CoA(4-) <=> 2 acetyl-CoA(4-)  (intracellular)
   Genes: SEQ_1580 or SEQ_1627
   KEGG R00238

3. (R)-3-Hydroxybutanoate:NAD+ oxidoreductase, EC 1.1.1.30
   (R)-3-hydroxybutanoate + NAD(+) <=> H(+) + NADH(2-) + acetoacetate  (intracellular)
   Genes: SEQ_1624
   KEGG R01361

Genes: SEQ_1580, SEQ_1627, SEQ_1109, SEQ_1624

Subsystem: Synthesis and degradation of ketone bodies